AGORA2 Escherichia coli KTE61: Reactions with no subsystem
Organism: Escherichia coli KTE61
38 reactions and 19 genes.

- ADP [cytosol] + 4 H+ [periplasm] + phosphate [cytosol] → ATP [cytosol] + H2O [cytosol] + 3 H+ [cytosol]. ATP synthase (four protons for one ATP), periplasmatic, no gene assigned.
- 2 H+ [cytosol] + 0.5 O2 [cytosol] + Ubiquinol-8 [cytosol] → H2O [cytosol] + 2 H+ [periplasm] + Ubiquinone-8 [cytosol]. cytochrome oxidase bd (ubiquinol-8: 2 protons), periplasmatic, no gene assigned.
- Formate [cytosol] + 3 H+ [cytosol] + Ubiquinone-8 [cytosol] → CO2 [cytosol] + 2 H+ [periplasm] + Ubiquinol-8 [cytosol]. formate dehydrogenase (quinone-8: 2 protons), periplasmatic, no gene assigned.
- Reduced FMN + Isethionic acid + O2 → FMN + glycolaldehyde + H2O + H+ + Sulfite in the cytosol. FMNH2-dependent monooxygenase (EC 1.14.14.5), encoded by WP_000056006.1 or A1SU_RS17575.
- Reduced FMN + methanesulfonate + O2 → formaldehyde + FMN + H2O + H+ + Sulfite in the cytosol. FMNH2-dependent monooxygenase (methanesulfonate) (EC 1.14.14.34, 1.14.14.5, 1.14.14.), encoded by A1SU_RS17575 or WP_000056006.1.
- ethanesulfonate + Reduced FMN + O2 → Acetaldehyde + FMN + H2O + H+ + Sulfite in the cytosol. FMNH2-dependent monooxygenase (ethanesulfonate), encoded by WP_000056006.1 or A1SU_RS17575.
- butanesulfonate + Reduced FMN + O2 → Butanal + FMN + H2O + H+ + Sulfite in the cytosol. FMNH2-dependent monooxygenase (butanesulfonate) (EC 1.14.14.5), encoded by A1SU_RS17575 or WP_000056006.1.
- Reduced FMN + hexanesulfonate + O2 → FMN + H2O + H+ + hexanal + Sulfite in the cytosol. FMN-dependent monooxygenase (hexanesulfonate), encoded by WP_000056006.1 or A1SU_RS17575.
- Reduced FMN + O2 + sulfoacetate → FMN + glyoxylate + H2O + H+ + Sulfite in the cytosol. FMNH2-dependent monooxygenase (sulfoacetate), encoded by A1SU_RS17575 or WP_000056006.1.
- 2 Fe2+ + H+ + NAD+ ⇌ 2 Fe3+ + NADH in the cytosol. Fe2 NAD oxidoreductase, encoded by A1SU_RS01905 or A1SU_RS18270.
- 0.0030965 10-Formyltetrahydrofolate + 0.0030965 2-Demethylmenaquinone 8 + 0.0030965 5-Methyltetrahydrofolate + 0.0030965 acyl carrier protein + 0.025011 Peptidoglycan polymer (n subunits) + 0.0030965 Adenosylcobalamin + 0.42793 L-alanine + 0.0030965 S-Adenosyl-L-methionine + 0.2467 L-arginine + 0.20083 L-asparagine + 0.20083 L-aspartate + 40.1102 ATP + 0.0030965 calcium(2+) + 0.0030965 Chloride + 0.010648 cardiolipin (tetraoctadecanoyl, n-C18:0) + 0.010648 cardiolipin (14-methyl-hexadecanoyl, anteiso-C17) + 0.010648 cardiolipin (15-methyl-hexadecanoyl, iso-C17) + 0.0030965 CoA + 0.0030965 Co2+ + 0.025011 core oligosaccharide lipid A + 0.084104 CTP + 0.0030965 Cu2+ + 0.076147 L-cysteine + 0.01554 dATP + 0.016501 dCTP + 0.016501 dGTP + DNA replication + 0.02504 dTDP-L-rhamnose + 0.01554 dTTP + 0.0030965 FAD + 0.0030965 Fe2+ + 0.0030965 Fe3+ + 0.21909 L-glutamine + 0.21909 L-glutamate + 0.50987 Glycine + 0.0030965 Reduced glutathione + 0.13541 GTP + 35.5403 H2O + 0.079264 L-histidine + 0.2418 L-isoleucine + 0.0030965 potassium + 0.02504 KDO(2)-lipid IV(A) with laurate + 0.37539 L-leucine + 0.28544 L-lysine + 0.1278 L-methionine + 0.0030965 magnesium + 0.0030965 Mn2+ + 0.0030965 Menaquinone 8 + 0.0030965 NAD+ + 0.0030965 NADP+ + 0.010648 phosphatidylethanolamine (dioctadecanoyl, n-C18:0) + 0.010648 Phosphatidylethanolamine (14-methyl-hexadecanoyl, anteiso-C17) + 0.010648 Phosphatidylethanolamine (15-methyl-hexadecanoyl, iso-C17) + 0.010648 Phosphatidylglycerol (dioctadecanoyl, n-C18:0) + 0.010648 Phosphatidylglycerol (14-methyl-hexadecanoyl, anteiso-C17) + 0.010648 Phosphatidylglycerol (15-methyl-hexadecanoyl, iso-C17) + 0.15452 L-phenylalanine + 0.0030965 Protoheme + 0.18435 L-proline + Protein biosynthesis + 0.0030965 Putrescine + 0.0030965 Pyridoxal 5-phosphate + 0.0030965 Ubiquinone-8 + 0.0030965 Riboflavin + RNA transcription + 0.17946 L-serine + 0.0030965 Siroheme + 0.0030965 sulfate + 0.0030965 Spermidine + 0.0030965 5,6,7,8-Tetrahydrofolate + 0.0030965 Thiamine diphosphate + 0.21107 L-threonine + 0.047202 L-tryptophan + 0.12068 L-tyrosine + 0.025011 Undecaprenyl diphosphate + 0.090832 UTP + 0.35223 L-valine + 0.0030965 Zinc → 0.025011 Peptidoglycan polymer (n-1 subunits) + 40 ADP + 0.0030965 apoprotein + Produced biomass + 0.0030965 Cobinamide + 0.0030965 5,6-Dimethylbenzimidazole + 40 H+ + 39.9969 phosphate + 0.4846 Diphosphate in the cytosol. bio1, no gene assigned.
- H+ + NADH + Riboflavin → NAD+ + Reduced riboflavin in the cytosol. flavin reductase (NAD) (EC 1.5.1.36, 1.5.1.41), encoded by A1SU_RS19605.
- Reduced ferredoxin + NADP+ → Oxidized ferredoxin + H+ + NADPH in the cytosol. frdo (EC 1.18.1.2), encoded by WP_001287026.1 or A1SU_RS02165 or WP_000796332.1.
- Reduced ferredoxin → Oxidized ferredoxin + Hydrogen in the cytosol. hydrogen:ferredoxin oxidoreductase (EC 1.12.7.2), no gene assigned.
- Hydrogen [cytosol] + 2 H+ [cytosol] + Ubiquinone-8 [cytosol] → 2 H+ [periplasm] + Ubiquinol-8 [cytosol]. hydrogenase (ubiquinone-8: 2 protons), periplasmatic, no gene assigned.
- Hydrogen [cytosol] + 2 H+ [cytosol] + Menaquinone 8 [cytosol] → 2 H+ [periplasm] + Menaquinol 8 [cytosol]. Hydrogenase (menaquinone8: 2 protons), periplasmatic, no gene assigned.
- 4 H+ [cytosol] + Menaquinol 8 [cytosol] + 0.5 O2 [cytosol] → H2O [cytosol] + 4 H+ [periplasm] + Menaquinone 8 [cytosol]. Cytochrome oxidase, proton pump (Menaquinol), periplasmatic, no gene assigned.
- H+ + Menaquinone 8 + NADH → Menaquinol 8 + NAD+ in the cytosol. NADH dehydrogenase (menaquinone-8 & 0 protons) (EC 1.6.5.3), encoded by A1SU_RS26340 or A1SU_RS16740 or WP_000211045.1.
- 2 H+ [cytosol] + Menaquinol 8 [cytosol] + 0.5 O2 [cytosol] → H2O [cytosol] + 2 H+ [periplasm] + Menaquinone 8 [cytosol]. cytochrome oxidase bd (menaquinol-8: 2 protons), periplasmatic, no gene assigned.
- Dimethyl sulfoxide + Menaquinol 8 → Dimethyl sulfide + H2O + Menaquinone 8 in the cytosol. Dimethyl sulfoxide reductase (Menaquinol 8) (EC 1.8.5.3), encoded by A1SU_RS17785 and A1SU_RS17775 and A1SU_RS17780.
- Dimethyl sulfoxide [periplasm] + Menaquinol 8 [cytosol] → Dimethyl sulfide [periplasm] + H2O [periplasm] + Menaquinone 8 [cytosol]. Dimethyl sulfoxide reductase (Menaquinol), periplasmatic, no gene assigned.
- 2 H+ [periplasm] + 3 Menaquinol 8 [cytosol] + Nitrite [periplasm] → 2 H2O [periplasm] + 3 Menaquinone 8 [cytosol] + Ammonium [periplasm]. Ammonia-forming cytochrome c nitrite reductase, periplasmic (Menaquinol), periplasmatic, no gene assigned.
- 2 H+ [cytosol] + Menaquinol 8 [cytosol] + Nitrate [cytosol] → H2O [cytosol] + 2 H+ [periplasm] + Menaquinone 8 [cytosol] + Nitrite [cytosol]. Nitrate reductase (Menaquinol-8), periplasmatic, no gene assigned.
- 6 Ferricytochrome c + 2 H2O + Ammonium ⇌ 6 Ferrocytochrome C + 8 H+ + Nitrite in the cytosol. Cytochrome c nitrite reductase (EC 1.7.2.2), encoded by A1SU_RS01090.
- Menaquinol 8 [cytosol] + Nitrate [periplasm] → H2O [periplasm] + Menaquinone 8 [cytosol] + Nitrite [periplasm]. Respiratory nitrate reductase, periplasmic (Menaquinol), periplasmatic, no gene assigned.
- 2 H+ [periplasm] + Nitrite [periplasm] + 3 Ubiquinol-8 [cytosol] → 2 H2O [periplasm] + Ammonium [periplasm] + 3 Ubiquinone-8 [cytosol]. Ammonia-forming cytochrome c nitrite reductase, periplasmic (Ubiquinol), periplasmatic, no gene assigned.
- H+ + Menaquinol 8 + Trimethylamine N-oxide → H2O + Menaquinone 8 + trimethylamine in the cytosol. Trimethylamine N-oxide reductase (menaquinol 8) (EC 1.6.6.9), encoded by A1SU_RS17785 and A1SU_RS17780 and A1SU_RS17775.
- H+ [periplasm] + Menaquinol 8 [cytosol] + Trimethylamine N-oxide [periplasm] → H2O [periplasm] + Menaquinone 8 [cytosol] + trimethylamine [periplasm]. Trimethylamine N-oxide reductase menaquinol 8 (extracellular) irreversible, periplasmatic, no gene assigned.
- 2-Demethylmenaquinol 8 [cytosol] + H+ [periplasm] + Trimethylamine N-oxide [periplasm] ⇌ 2-Demethylmenaquinone 8 [cytosol] + H2O [periplasm] + trimethylamine [periplasm]. Trimethylamine N-oxide reductase demethylmenaquinol 8 (extracellular), periplasmatic, no gene assigned.
- 2-Demethylmenaquinone 8 + Hydrogen → 2-Demethylmenaquinol 8 in the cytosol. Hydrogenase (Demethylmenaquinone-8: 2 protons) (EC 1.12.99.6), encoded by (A1SU_RS06640 or A1SU_RS17390) and (A1SU_RS17385 or A1SU_RS06655).
- 2-Demethylmenaquinol 8 + Dimethyl sulfoxide → 2-Demethylmenaquinone 8 + Dimethyl sulfide + H2O in the cytosol. Dimethyl sulfoxide reductase (Demethylmenaquinol 8) (EC 1.8.5.3), encoded by A1SU_RS17785 and A1SU_RS17775 and A1SU_RS17780.
- 2-Demethylmenaquinone 8 + H+ + NADH → 2-Demethylmenaquinol 8 + NAD+ in the cytosol. NADH dehydrogenase (demethylmenaquinone-8 & 0 protons) (EC 1.6.5.3), encoded by A1SU_RS26340 or A1SU_RS16740 or WP_000211045.1.
- 2-Demethylmenaquinol 8 [cytosol] + Dimethyl sulfoxide [periplasm] → 2-Demethylmenaquinone 8 [cytosol] + Dimethyl sulfide [periplasm] + H2O [periplasm]. Dimethyl sulfoxide reductase (2-demethylmenaquinone), periplasmatic, no gene assigned.
- 2-Demethylmenaquinol 8 + H+ + Trimethylamine N-oxide → 2-Demethylmenaquinone 8 + H2O + trimethylamine in the cytosol. Trimethylamine N-oxide reductase (demethylmenaquinol 8) (EC 1.6.6.9), encoded by A1SU_RS17775 and A1SU_RS17780 and A1SU_RS17785.
- H+ + NADH + Ubiquinone-8 → NAD+ + Ubiquinol-8 in the cytosol. NADH dehydrogenase (ubiquinone-8 ) (EC 1.6.5.3), encoded by A1SU_RS16740 or A1SU_RS26340 or WP_000211045.1.
- 4.5 H+ [cytosol] + NADH [cytosol] + Ubiquinone-8 [cytosol] → 3.5 H+ [periplasm] + NAD+ [cytosol] + Ubiquinol-8 [cytosol]. NADH dehydrogenase (ubiquinone-8 & 3.5 protons), periplasmatic, no gene assigned.
- 2 H+ [cytosol] + Nitrate [cytosol] + Ubiquinol-8 [cytosol] → H2O [cytosol] + 2 H+ [periplasm] + Nitrite [cytosol] + Ubiquinone-8 [cytosol]. Nitrate reductase (Ubiquinol-8), periplasmatic, no gene assigned.
- Nitrate [periplasm] + Ubiquinol-8 [cytosol] → H2O [periplasm] + Nitrite [periplasm] + Ubiquinone-8 [cytosol]. Respiratory nitrate reductase, periplasmic (Ubiquinol), periplasmatic, no gene assigned.

Genes: A1SU_RS17785, A1SU_RS17775, A1SU_RS17780, WP_000056006.1, A1SU_RS17575, A1SU_RS01905, A1SU_RS18270, A1SU_RS19605, WP_001287026.1, A1SU_RS02165, WP_000796332.1, A1SU_RS06640, A1SU_RS17390, A1SU_RS17385, A1SU_RS06655, A1SU_RS26340, A1SU_RS16740, WP_000211045.1, A1SU_RS01090